C5-BRANCHED DIBASIC ACID METABOLISM in an organism or community that the file does not name
Subsystem of AUG15_reduced_model_CF_ZeLa_P6_Bio146 (LewisLabUCSD/iCHO3K), a genome-scale metabolic model of an organism or community that the file does not name. It holds 6 reactions and 4 genes.

reaction | equation | compartment | EC | gene rule | PMID
ITCOAL1m: Itaconate--CoA ligase (GDP-forming), mitochondrial | CoA + gtp c10h12n5o14p3 + itaconate c5h4o4 <-> phosphate + gdp c10h12n5o11p2 + itaconyl coa c26h35n7o19p3s | mitochondrion | 6.2.1.4 | Suclg1 and Suclg2 | -
CITMCOAHm: L-Citramalyl-CoA hydro-lyase, mitochondrial | h2o + itaconyl coa c26h35n7o19p3s <-> (3s)-citramalyl-coa(5-); 2-hydroxy-2-methyl-butanedioyl - coa | mitochondrion | 4.2.1.56 | Clybl | -
CITMCOALm: L-Citramalyl-CoA pyruvate-lyase | (3s)-citramalyl-coa(5-); 2-hydroxy-2-methyl-butanedioyl - coa -> pyruvate + acetyl-coa | mitochondrion | 4.1.3.25 | Clybl | -
ITCOALm: Itaconate--CoA ligase (ADP-forming), mitochondrial | CoA + atp c10h12n5o13p3 + itaconate c5h4o4 <-> adp c10h12n5o10p2 + phosphate + itaconyl coa c26h35n7o19p3s | mitochondrion | 6.2.1.5 | Suclg1 and Sucla2 | -
MECOALm: mesaconate--CoA ligase (ADP-forming), mitochondrial | CoA + atp c10h12n5o13p3 + mesaconate;(e)-2-methyl-2-butenedioic acid <-> adp c10h12n5o10p2 + phosphate + mesaconyl-coa | mitochondrion | - | Suclg1 and Sucla2 | -
MECOAS1m: mesaconate--CoA ligase (GDP-forming) | CoA + gtp c10h12n5o14p3 + mesaconate;(e)-2-methyl-2-butenedioic acid <-> phosphate + gdp c10h12n5o11p2 + mesaconyl-coa | mitochondrion | - | Suclg1 and Suclg2 | -